mevalonate pathway III (archaea) in Cloacibacterium normanense
Subsystem of 237258.0 (lanl/friendlyNets), a genome-scale metabolic model of Cloacibacterium normanense. It holds 3 reactions.
The model file names no subsystems; reactions are grouped by the subsystem or pathway that their identifiers have in BiGG, VMH, KEGG or MetaCyc, so a group may be only a fragment of its pathway.

- ATP + Mevalonic acid => (3R)-5-hydroxy-3-methyl-3-(phosphonatooxy)pentanoate + ADP + H+ in the cytosol. rxn43975_c0 (EC 2.7.1.185), no gene assigned.
- ATP + (3R)-5-hydroxy-3-methyl-3-(phosphonatooxy)pentanoate => (3R)-3-methyl-3,5-bis(phosphonatooxy)pentanoate + ADP + H+ in the cytosol. (R)-mevalonate 3-phosphate 5-hosphotransferase (EC 2.7.1.186), no gene assigned.
- H+ + (3R)-3-methyl-3,5-bis(phosphonatooxy)pentanoate => Isopentenyl phosphate + Phosphate + CO2 in the cytosol. rxn41263_c0 (EC 4.1.1.110), no gene assigned.